A_niger_iMA871 (ankueken/network_reduction_by_balanced_complexes): Reactions with no subsystem (part 1 of 2)
Organism: an organism or community that the file does not name
1213 reactions.

1. 37
   ICIT + NADP => AKG + CO2 + NADPH  (cytosol)

2. 339
   AKG + ORN => GLU + GLUGSAL  (cytosol)

3. 450_f
   GLUGSAL => H2O + P5C  (cytosol)

4. 451_f
   NADPH + P5C => NADP + PRO  (cytosol)

5. 1018
   1.033 ALA + 0.413 ARG + 0.209 ASN + 0.628 ASP + 39.729 ATP + 0.079 CYS + 0.3 GLN + 0.899 GLU + 0.862 GLY + 30.489 H2O + 0.205 HIS + 0.396 ILE + 0.704 LEU + 0.651 LYS + 0.105 MET + 0.312 PHE + 0.441 PRO + 0.628 SER + 0.503 THR + 0.126 TRP + 0.205 TYR + 0.536 VAL => 39.729 ADP + 39.729 PI + Protein  (cytosol)

6. 1024
   61 ATP + 0.38 Cell wall + 0.00244 DNA + 61 H2O + LIPIDS + POOL + 0.263 Protein + 0.01814 RNA => 61 ADP + BIOMASS + 61 PI  (cytosol)

7. 451_b
   NADP + PRO => NADPH + P5C  (cytosol)

8. 455
   2 H2O + NAD + P5C => GLU + NADH  (cytosol)

9. 328_f
   GLU + OA => AKG + ASP  (cytosol)

10. 357
   AKG + NADPH + NH3 => GLU + H2O + NADP  (cytosol)

11. 330_f
   GLU + PYR => AKG + ALA  (cytosol)

12. 360
   AKG + GLN + NADPH => 2 GLU + NADP  (cytosol)

13. 356
   GLU + H2O + NAD => AKG + NADH + NH3  (cytosol)

14. 361
   AKG + GLN + NADH => 2 GLU + NAD  (cytosol)

15. 358
   ATP + GLU + NH3 => ADP + GLN + PI  (cytosol)

16. 292
   F6P + GLN => GA6P + GLU  (cytosol)

17. 293_f
   ACCOA + GA6P => COA + NAGA6P  (cytosol)

18. 294_f
   NAGA6P => NAGA1P  (cytosol)

19. 295_f
   NAGA1P + UTP => PPi + UDPNAG  (cytosol)

20. 296
   UDPNAG => CHIT + UDP  (cytosol)

21. 297
   CHIT + H2O => NAG  (cytosol)

22. 299
   H2O + NAG => AC + GLCN  (cytosol)

23. 122
   AC + ATP + COA => ACCOA + AMP + PPi  (cytosol)

24. 123
   ACCOA + H2O => AC + COA  (cytosol)

25. 234_b
   4HBAL + AC => COUM + H2O  (cytosol)

26. 234_f
   COUM + H2O => 4HBAL + AC  (cytosol)

27. 232_f
   4HBAL + H2O + NAD => 4HBA + NADH  (cytosol)

28. 233_f
   4HBA + NADPH + O2 => H2O + NADP + PCC  (cytosol)

29. 278_f
   O2 + PCC => 3CMUCO  (cytosol)

30. 279_f
   3CMUCO => 4CMUCL  (cytosol)

31. 280
   4CMUCL => CO2 + OAEL  (cytosol)

32. 281_f
   H2O + OAEL => 3OA  (cytosol)

33. 268_b
   3OA + NADP => 2MAC + NADPH  (cytosol)

34. 268_f
   2MAC + NADPH => 3OA + NADP  (cytosol)

35. 281_b
   3OA => H2O + OAEL  (cytosol)

36. 276_b
   OAEL => MUCL  (cytosol)

37. 276_f
   MUCL => OAEL  (cytosol)

38. 275_b
   MUCL => MUCO  (cytosol)

39. 275_f
   MUCO => MUCL  (cytosol)

40. 274_b
   MUCO => CCL + O2  (cytosol)

41. 274_f
   CCL + O2 => MUCO  (cytosol)

42. 245_b
   CCL + FALD + H2O + NADP => GUA + NADPH + O2  (cytosol)

43. 245_f
   GUA + NADPH + O2 => CCL + FALD + H2O + NADP  (cytosol)

44. 259_b
   CCL + CO2 + H2O + NADP => NADPH + O2 + SALI  (cytosol)

45. 259_f
   NADPH + O2 + SALI => CCL + CO2 + H2O + NADP  (cytosol)

46. 60_f
   FALD + H2O + NAD => FOR + NADH  (cytosol)

47. 61
   FOR + O2 => CO2 + H2O2  (cytosol)

48. 60_b
   FOR + NADH => FALD + H2O + NAD  (cytosol)

49. 160_f
   FALD + XUL5P => GLYN + T3P1  (cytosol)

50. 135
   ATP + GLYN => ADP + T3P2  (cytosol)

51. 15_f
   T3P2 => T3P1  (cytosol)

52. 16_f
   NAD + PI + T3P1 => 13PDG + NADH  (cytosol)

53. 17_f
   13PDG + ADP => 3PG + ATP  (cytosol)

54. 18_f
   3PG => 2PG  (cytosol)

55. 19_f
   2PG => H2O + PEP  (cytosol)

56. 20
   ADP + PEP => ATP + PYR  (cytosol)

57. 21
   ATP + CO2 + H2O + PYR => ADP + OA + PI  (cytosol)

58. 23
   ATP + OA => ADP + CO2 + PEP  (cytosol)

59. 430
   E4P + H2O + PEP => 3DDAH7P + PI  (cytosol)

60. 431
   3DDAH7P => DQT + PI  (cytosol)

61. 432
   DQT => DHSK + H2O  (cytosol)

62. 277_f
   DHSK => H2O + PCC  (cytosol)

63. 233_b
   H2O + NADP + PCC => 4HBA + NADPH + O2  (cytosol)

64. 232_b
   4HBA + NADH => 4HBAL + H2O + NAD  (cytosol)

65. 238_b
   CO2 + NADPH + PCC => DHCHDDC + NADP  (cytosol)

66. 238_f
   DHCHDDC + NADP => CO2 + NADPH + PCC  (cytosol)

67. 239_b
   H2O + NADP + PCC => 3HBA + NADPH + O2  (cytosol)

68. 239_f
   3HBA + NADPH + O2 => H2O + NADP + PCC  (cytosol)

69. 277_b
   H2O + PCC => DHSK  (cytosol)

70. 434
   DHSK + NADH => NAD + SME  (cytosol)

71. 436
   ATP + SME => ADP + SME3P  (cytosol)

72. 437
   PEP + SME3P => 3PSME + PI  (cytosol)

73. 438
   3PSME => CHOR + PI  (cytosol)

74. 439
   CHOR => PHEN  (cytosol)

75. 440
   PHEN => CO2 + H2O + PHPYR  (cytosol)

76. 220
   PHPYR => CO2 + PHAL  (cytosol)

77. 221_f
   H2O + NAD + PHAL => NADH + PHAC  (cytosol)

78. 222
   NADPH + O2 + PHAC => 2HPAC + H2O + NADP  (cytosol)

79. 223
   2HPAC + NADPH + O2 => H2O + HOMOGEN + NADP  (cytosol)

80. 224_f
   HOMOGEN + O2 => MACAC  (cytosol)

81. 225_f
   MACAC => FUACAC  (cytosol)

82. 226
   FUACAC + H2O => ACTAC + FUM  (cytosol)

83. 763_f
   ACTAC + ATP + COA => AACCOA + ADP + PI  (cytosol)

84. 962_f
   AACCOA + ACCOA + H2O => COA + H3MCOA  (cytosol)

85. 963_f
   H3MCOA + 2 NADPH => COA + MVL + 2 NADP  (cytosol)

86. 964
   ATP + MVL => ADP + PMVL  (cytosol)

87. 965
   ATP + PMVL => ADP + PPMVL  (cytosol)

88. 966
   ATP + PPMVL => ADP + CO2 + IPPP + PI  (cytosol)

89. 967_f
   IPPP => DMPP  (cytosol)

90. 968
   DMPP + IPPP => GPP + PPi  (cytosol)

91. 969
   GPP + IPPP => FPP + PPi  (cytosol)

92. 970
   2 FPP + NADPH => NADP + 2 PPi + SQL  (cytosol)

93. 971
   NADPH + O2 + SQL => H2O + NADP + S23E  (cytosol)

94. 972
   S23E => LNST  (cytosol)

95. 973
   LNST + 3 NADPH + 3 O2 => DCTOL + FOR + 4 H2O + 3 NADP  (cytosol)

96. 974
   DCTOL + NADPH => DCDOL + NADP  (cytosol)

97. 975
   DCDOL + 3 NADPH + 3 O2 => DCDA + 4 H2O + 3 NADP  (cytosol)

98. 976
   DCDA => CDOL + CO2  (cytosol)

99. 977
   CDOL + 3 NADPH + 3 O2 => CDA + 4 H2O + 3 NADP  (cytosol)

100. 978
   CDA => CO2 + ZYMST  (cytosol)

101. 979
   SAM + ZYMST => FEST + SAH  (cytosol)

102. 980_f
   FEST => EPST  (cytosol)

103. 981
   EPST + NADPH + O2 => ERGOD + 2 H2O + NADP  (cytosol)

104. 982
   ERGOD + NADPH + O2 => ERGOT + 2 H2O + NADP  (cytosol)

105. 983
   ERGOT + NADPH => ERGOST + NADP  (cytosol)

106. 987
   ERGOST + SEDAG => ERGOSE + SEMAG  (cytosol)

107. 988
   ERGOSE + H2O => 0.074 C160 + 0.222 C181 + 0.704 C182 + ERGOST  (cytosol)

108. 749
   ATP + C160 + COA => AMP + C160COA + PPi  (cytosol)

109. 768_f
   C160COA + CAR => C160CAR + COA  (cytosol)

110. 768_b
   C160CAR + COA => C160COA + CAR  (cytosol)

111. 931
   C160COA + SER => C18DHSPH + CO2 + COA  (cytosol)

112. 932
   C18DHSPH + NADPH => C18SPH + NADP  (cytosol)

113. 933
   C18SPH + NADPH + O2 => C18PSPH + H2O + NADP  (cytosol)

114. 939
   C180COA + C18PSPH => CERB1A + COA  (cytosol)

115. 943
   0.25 CERB1A + 0.25 CERB1B + 0.25 CERB1C + 0.25 CERB1D => CERB1  (cytosol)

116. 1022
   0.000223 C140 + 0.00148 C160 + 0.000245 C180 + 0.001678 C181 + 0.001664 C182 + 4.7e-05 C183 + 3e-05 CERB1 + 3.1e-05 CERB2 + 0.001746 CL + 0.001009 DAGLY + 0.007859 DGDG + 0.010038 ERGOSE + 0.034062 ERGOST + 2.5e-05 GALCER + 2.4e-05 GLUCER1 + 2.4e-05 GLUCER2 + 0.008912 MAGLY + 0.012374 MGC181 + 0.030053 MGDG + 0.015312 PC + 0.034807 PE + 0.000359 PS + 0.010083 TAGLY + 5e-06 TGDMIPC => LIPIDS  (cytosol)

117. 940
   C181COA + C18PSPH => CERB1B + COA  (cytosol)

118. 944
   C180COA + C18SPH => CERB2A + COA  (cytosol)

119. 948
   0.25 CERB2A + 0.25 CERB2B + 0.25 CERB2C + 0.25 CERB2D => CERB2  (cytosol)

120. 956
   CERB2 + PINS => H2O + IPC  (cytosol)

121. 957
   GDPMAN + IPC => GDP + MIPC  (cytosol)

122. 958
   GDPMAN + MIPC => DMIPC + GDP  (cytosol)

123. 959
   DMIPC + UDPGAL => GDMIPC + UDP  (cytosol)

124. 960
   GDMIPC + UDPGAL => DGDMIPC + UDP  (cytosol)

125. 961
   DGDMIPC + UDPGAL => TGDMIPC + UDP  (cytosol)

126. 949
   CERB2A + UDPGAL => GALCERA + UDP  (cytosol)

127. 951
   0.5 GALCERA + 0.5 GALCERB => GALCER  (cytosol)

128. 945
   C181COA + C18SPH => CERB2B + COA  (cytosol)

129. 950
   CERB2B + UDPGAL => GALCERB + UDP  (cytosol)

130. 728_b
   ACP + C160COA => C160ACP + COA  (cytosol)

131. 638
   C160ACP + MALACP => ACP + C18OACP + CO2  (cytosol)

132. 601_f
   ACP + MALCOA => COA + MALACP  (cytosol)

133. 603
   ACACP + MALACP => AACACP + ACP + CO2  (cytosol)

134. 604_f
   AACACP + NADPH => C4HACP + NADP  (cytosol)

135. 605_f
   C4HACP => C4DACP + H2O  (cytosol)

136. 606_f
   C4DACP + NADPH => C40ACP + NADP  (cytosol)

137. 608
   C40ACP + MALACP => ACP + C6OACP + CO2  (cytosol)

138. 602_f
   ACCOA + ACP => ACACP + COA  (cytosol)

139. 607
   ACACP + MALACP + 2 NADPH => ACP + C40ACP + CO2 + H2O + 2 NADP  (cytosol)

140. 648_f
   ACP + PROPCOA => COA + PROPACP  (cytosol)

141. 649
   MALACP + PROPACP => ACP + C5OACP + CO2  (cytosol)

142. 719_b
   ACP + C40COA => C40ACP + COA  (cytosol)

143. 612
   C40ACP + MALACP + 2 NADPH => ACP + C60ACP + CO2 + H2O + 2 NADP  (cytosol)

144. 720_b
   ACP + C40COA => C40ACP + COA  (cytosol)

145. 698
   C40ACP + H2O => ACP + C40  (cytosol)

146. 721_b
   ACP + C60COA => C60ACP + COA  (cytosol)

147. 613
   C60ACP + MALACP => ACP + C8OACP + CO2  (cytosol)

148. 722_b
   ACP + C80COA => C80ACP + COA  (cytosol)

149. 618
   C80ACP + MALACP => ACP + C10OACP + CO2  (cytosol)

150. 723_b
   ACP + C100COA => C100ACP + COA  (cytosol)

151. 623
   C100ACP + MALACP => ACP + C12OACP + CO2  (cytosol)

152. 724_b
   ACP + C120COA => C120ACP + COA  (cytosol)

153. 628
   C120ACP + MALACP => ACP + C14OACP + CO2  (cytosol)

154. 725_b
   ACP + C140COA => C140ACP + COA  (cytosol)

155. 633
   C140ACP + MALACP => ACP + C16OACP + CO2  (cytosol)

156. 726_b
   ACP + C141COA => C141ACP + COA  (cytosol)

157. 704
   C141ACP + H2O => ACP + C141  (cytosol)

158. 727_b
   ACP + C150COA => C150ACP + COA  (cytosol)

159. 679
   C150ACP + MALACP => ACP + C17OACP + CO2  (cytosol)

160. 729_b
   ACP + C161COA => C161ACP + COA  (cytosol)

161. 696_f
   C161ACP + NADH + O2 => C162ACP + 2 H2O + NAD  (cytosol)

162. 708
   C162ACP + H2O => ACP + C162  (cytosol)

163. 730_b
   ACP + C162COA => C162ACP + COA  (cytosol)

164. 730_f
   C162ACP + COA => ACP + C162COA  (cytosol)

165. 731_b
   ACP + C170COA => C170ACP + COA  (cytosol)

166. 684
   C170ACP + MALACP => ACP + C19OACP + CO2  (cytosol)

167. 732_b
   ACP + C171COA => C171ACP + COA  (cytosol)

168. 710
   C171ACP + H2O => ACP + C171  (cytosol)

169. 733_b
   ACP + C180COA => C180ACP + COA  (cytosol)

170. 643
   C180ACP + MALACP => ACP + C20OACP + CO2  (cytosol)

171. 734_b
   ACP + C181COA => C181ACP + COA  (cytosol)

172. 692_f
   C181ACP + NADH + O2 => C182ACP + 2 H2O + NAD  (cytosol)

173. 693_f
   C182ACP + NADH + O2 => C183ACP + 2 H2O + NAD  (cytosol)

174. 714
   C183ACP + H2O => ACP + C183  (cytosol)

175. 735_b
   ACP + C182COA => C182ACP + COA  (cytosol)

176. 713
   C182ACP + H2O => ACP + C182  (cytosol)

177. 736_b
   ACP + C183COA => C183ACP + COA  (cytosol)

178. 736_f
   C183ACP + COA => ACP + C183COA  (cytosol)

179. 737_b
   ACP + C190COA => C190ACP + COA  (cytosol)

180. 689_f
   C190ACP + NADH + O2 => C191ACP + 2 H2O + NAD  (cytosol)

181. 690_f
   C191ACP + NADH + O2 => C192ACP + 2 H2O + NAD  (cytosol)

182. 717
   C192ACP + H2O => ACP + C192  (cytosol)

183. 738_b
   ACP + C191COA => C191ACP + COA  (cytosol)

184. 716
   C191ACP + H2O => ACP + C191  (cytosol)

185. 739_b
   ACP + C192COA => C192ACP + COA  (cytosol)

186. 739_f
   C192ACP + COA => ACP + C192COA  (cytosol)

187. 740_b
   ACP + C200COA => C200ACP + COA  (cytosol)

188. 718
   C200ACP + H2O => ACP + C200  (cytosol)

189. 761
   ATP + C200 + COA => AMP + C200COA + PPi  (cytosol)

190. 780_f
   C200COA + CAR => C200CAR + COA  (cytosol)

191. 780_b
   C200CAR + COA => C200COA + CAR  (cytosol)

192. 764_f
   C120COA + CAR => C120CAR + COA  (cytosol)

193. 764_b
   C120CAR + COA => C120COA + CAR  (cytosol)

194. 765_f
   C140COA + CAR => C140CAR + COA  (cytosol)

195. 765_b
   C140CAR + COA => C140COA + CAR  (cytosol)

196. 767_f
   C150COA + CAR => C150CAR + COA  (cytosol)

197. 767_b
   C150CAR + COA => C150COA + CAR  (cytosol)

198. 771_f
   C170COA + CAR => C170CAR + COA  (cytosol)

199. 771_b
   C170CAR + COA => C170COA + CAR  (cytosol)

200. 773_f
   C180COA + CAR => C180CAR + COA  (cytosol)

201. 773_b
   C180CAR + COA => C180COA + CAR  (cytosol)

202. 934
   C180COA + SER => C20DHSPH + CO2 + COA  (cytosol)

203. 935
   C20DHSPH + NADPH => C20SPH + NADP  (cytosol)

204. 936
   C20SPH + NADPH + O2 => C20PSPH + H2O + NADP  (cytosol)

205. 941
   C180COA + C20PSPH => CERB1C + COA  (cytosol)

206. 942
   C181COA + C20PSPH => CERB1D + COA  (cytosol)

207. 946
   C180COA + C20SPH => CERB2C + COA  (cytosol)

208. 947
   C181COA + C20SPH => CERB2D + COA  (cytosol)

209. 952
   C180COA + C191SPH => CEREB1 + COA  (cytosol)

210. 953
   CEREB1 + UDPG => GLUCER1 + UDP  (cytosol)

211. 777_f
   C190COA + CAR => C190CAR + COA  (cytosol)

212. 777_b
   C190CAR + COA => C190COA + CAR  (cytosol)

213. 740_f
   C200ACP + COA => ACP + C200COA  (cytosol)

214. 895
   0.022 C120ACP + 0.031 C140ACP + 0.022 C141ACP + 0.214 C160ACP + 0.045 C161ACP + 0.016 C162ACP + 0.045 C170ACP + 0.08 C180ACP + 0.2 C181ACP + 0.183 C182ACP + 0.081 C183ACP + 0.061 C200ACP + GL3P => ACP + PSAGL3P  (cytosol)

215. 898
   0.022 C120ACP + 0.031 C140ACP + 0.022 C141ACP + 0.214 C160ACP + 0.045 C161ACP + 0.016 C162ACP + 0.045 C170ACP + 0.08 C180ACP + 0.2 C181ACP + 0.183 C182ACP + 0.081 C183ACP + 0.061 C200ACP + PSAGL3P => ACP + PSPA  (cytosol)

216. 899_f
   CTP + PSPA => PPi + PSCDPDG  (cytosol)

217. 900_f
   PSCDPDG + SER => CMP + PS  (cytosol)

218. 900_b
   CMP + PS => PSCDPDG + SER  (cytosol)

219. 928
   0.25 CLCDPDG + 0.25 PCCDPDG + 0.25 PECDPDG + 0.25 PSCDPDG => CDPDG  (cytosol)

220. 929
   CDPDG + MYOI => CMP + PINS  (cytosol)

221. 899_b
   PPi + PSCDPDG => CTP + PSPA  (cytosol)

222. 529_f
   ADP + CTP => ATP + CDP  (cytosol)

223. 531_f
   ADP + CDP => ATP + CMP  (cytosol)

224. 532
   CDP + RTHIO => dCDP + H2O + OTHIO  (cytosol)

225. 536_b
   ADP + dCDP => ATP + dCMP  (cytosol)

226. 536_f
   ATP + dCMP => ADP + dCDP  (cytosol)

227. 1020
   11.019 ATP + 0.794 dAMP + 0.826 dCMP + 0.826 dGMP + 0.794 DTMP + 7.778 H2O => 11.019 ADP + DNA + 11.019 PI  (cytosol)

228. 547
   NADPH + OTHIO => NADP + RTHIO  (cytosol)

229. 476
   ADP + RTHIO => dADP + H2O + OTHIO  (cytosol)

230. 478_f
   ATP + dADP => ADP + dATP  (cytosol)

231. 489_f
   dATP + GMP => dADP + GDP  (cytosol)

232. 477_b
   ADP + dADP => ATP + dAMP  (cytosol)

233. 477_f
   ATP + dAMP => ADP + dADP  (cytosol)

234. 489_b
   dADP + GDP => dATP + GMP  (cytosol)

235. 478_b
   ADP + dATP => ATP + dADP  (cytosol)

236. 481_f
   ATP + GMP => ADP + GDP  (cytosol)

237. 504
   GMP + H2O => GSN + PI  (cytosol)

238. 505_f
   GSN + PI => GN + R5P  (cytosol)

239. 507_f
   GN + H2O => NH3 + XAN  (cytosol)

240. 512_f
   H2O + NAD + XAN => NADH + URIC  (cytosol)

241. 513_f
   H2O + O2 + URIC => H2O2 + HIUR  (cytosol)

242. 514
   H2O + HIUR => ATN + CO2  (cytosol)

243. 515_f
   ATN + H2O => ATT  (cytosol)

244. 516_f
   ATT + H2O => UGC + Urea  (cytosol)

245. 517
   H2O + UGC => CO2 + GLX + 2 NH3  (cytosol)

246. 376_f
   ALA + GLX => GLY + PYR  (cytosol)

247. 368
   ACAL + GLY => THR  (cytosol)

248. 369
   H2O + NAD + THR => AC + GLY + NADH  (cytosol)

249. 420_b
   AC + LLCT => CYS + OAHSER  (cytosol)

250. 420_f
   CYS + OAHSER => AC + LLCT  (cytosol)

251. 425
   H2O + LLCT => HCYS + NH3 + PYR  (cytosol)

252. 418
   HCYS + SAM => MET + SAH  (cytosol)

253. 427
   ATP + H2O + MET => PI + PPi + SAM  (cytosol)

254. 423
   HCYS + SER => H2O + LLCT  (cytosol)

255. 426
   HCYS + MTHF => MET + THF  (cytosol)

256. 367_f
   SER + THF => GLY + H2O + METTHF  (cytosol)

257. 372
   GLY + NAD + THF => CO2 + METTHF + NADH + NH3  (cytosol)

258. 101
   METTHF + NAD => METHF + NADH  (cytosol)

259. 102_f
   H2O + METHF => FTHF  (cytosol)

260. 103
   FTHF + H2O => FOR + THF  (cytosol)

261. 250_b
   AN + FOR => H2O + NFAN  (cytosol)

262. 250_f
   H2O + NFAN => AN + FOR  (cytosol)

263. 255_f
   AN + NADPH + O2 => DHBA + NADP + NH3  (cytosol)

264. 256
   DHBA => CCL + CO2  (cytosol)

265. 255_b
   DHBA + NADP + NH3 => AN + NADPH + O2  (cytosol)

266. 445
   AN + PRPP => NPRAN + PPi  (cytosol)

267. 446+447
   NPRAN => CO2 + H2O + IGP  (cytosol)

268. 448
   IGP + SER => H2O + T3P1 + TRP  (cytosol)

269. 31_f
   S7P + T3P1 => E4P + F6P  (cytosol)

270. 30_f
   E4P + XUL5P => F6P + T3P1  (cytosol)

271. 12
   ATP + F6P => ADP + FDP  (cytosol)

272. 13
   FDP + H2O => F6P + PI  (cytosol)

273. 198_f
   F6P + NADH => MNT1P + NAD  (cytosol)

274. 199
   H2O + MNT1P => MNT + PI  (cytosol)

275. 200_f
   MNT + NADP => FRU + NADPH  (cytosol)

276. 197
   ATP + FRU => ADP + F6P  (cytosol)

277. 204
   ATP + F6P => ADP + F26P  (cytosol)

278. 205
   F26P + H2O => F6P + PI  (cytosol)

279. 9_b
   F6P => G6P  (cytosol)

280. 9_f
   G6P => F6P  (cytosol)

281. 10_b
   F6P => bDG6P  (cytosol)

282. 10_f
   bDG6P => F6P  (cytosol)

283. 30_b
   F6P + T3P1 => E4P + XUL5P  (cytosol)

284. 144
   E4P + H2O => E + PI  (cytosol)

285. 142
   E + NADPH => EOL + NADP  (cytosol)

286. 145
   EOL + NAD => E + NADH  (cytosol)

287. 143
   ATP + E => ADP + E4P  (cytosol)

288. 31_b
   E4P + F6P => S7P + T3P1  (cytosol)

289. 29_b
   S7P + T3P1 => R5P + XUL5P  (cytosol)

290. 28_f
   R5P => RL5P  (cytosol)

291. 27_f
   RL5P => XUL5P  (cytosol)

292. 29_f
   R5P + XUL5P => S7P + T3P1  (cytosol)

293. 69
   T3P1 => MTHGXL + PI  (cytosol)

294. 70_f
   MTHGXL + NADPH => LACAL + NADP  (cytosol)

295. 71
   H2O + LACAL + NAD => LAC + NADH  (cytosol)

296. 72_f
   LAC + NAD => NADH + PYR  (cytosol)

297. 65
   PYR => ACAL + CO2  (cytosol)

298. 121
   ACAL + H2O + NAD => AC + NADH  (cytosol)

299. 119_b
   ACAL + NADH => ETH + NAD  (cytosol)

300. 119_f
   ETH + NAD => ACAL + NADH  (cytosol)

301. 120_b
   ACAL + NADPH => ETH + NADP  (cytosol)

302. 120_f
   ETH + NADP => ACAL + NADPH  (cytosol)

303. 331
   NADPH + NH3 + PYR => ALA + H2O + NADP  (cytosol)

304. 330_b
   AKG + ALA => GLU + PYR  (cytosol)

305. 365
   GLU + PHP => 3PSER + AKG  (cytosol)

306. 366
   3PSER + H2O => PI + SER  (cytosol)

307. 352
   ACCOA + SER => ASER + COA  (cytosol)

308. 353
   ASER + H2S => AC + CYS  (cytosol)

309. 380
   SER => NH3 + PYR  (cytosol)

310. 332
   NADH + NH3 + PYR => ALA + H2O + NAD  (cytosol)

311. 72_b
   NADH + PYR => LAC + NAD  (cytosol)

312. 177_b
   GLYAL + PYR => KDDGC  (cytosol)

313. 177_f
   KDDGC => GLYAL + PYR  (cytosol)

314. 130
   GLYAL + NADPH => GL + NADP  (cytosol)

315. 128
   GL + NAD => GLYN + NADH  (cytosol)

316. 160_b
   GLYN + T3P1 => FALD + XUL5P  (cytosol)

317. 59_b
   FALD + NADH => METHOL + NAD  (cytosol)

318. 59_f
   METHOL + NAD => FALD + NADH  (cytosol)

319. 235_b
   METHOL + MTPHTH => DMT + H2O  (cytosol)

320. 235_f
   DMT + H2O => METHOL + MTPHTH  (cytosol)

321. 236_b
   METHOL + TPHTH => H2O + MTPHTH  (cytosol)

322. 236_f
   H2O + MTPHTH => METHOL + TPHTH  (cytosol)

323. 237_f
   NADPH + O2 + TPHTH => DHCHDDC + NADP  (cytosol)

324. 237_b
   DHCHDDC + NADP => NADPH + O2 + TPHTH  (cytosol)

325. 27_b
   XUL5P => RL5P  (cytosol)

326. 28_b
   RL5P => R5P  (cytosol)

327. 162_f
   R5P => R1P  (cytosol)

328. 567
   AD + R1P => ADN + PI  (cytosol)

329. 492
   ADN + H2O => AD + RIB  (cytosol)

330. 494
   AD + H2O => HYXN + NH3  (cytosol)

331. 503_f
   H2O + HYXN + NAD => NADH + XAN  (cytosol)

332. 564
   PRPP + XAN => PPi + XMP  (cytosol)

333. 480
   ATP + GLN + H2O + XMP => AMP + GLU + GMP + PPi  (cytosol)

334. 390
   GLU + IMACP => AKG + HISOLP  (cytosol)

335. 328_b
   AKG + ASP => GLU + OA  (cytosol)

336. 441_f
   GLU + PHPYR => AKG + PHE  (cytosol)

337. 441_b
   AKG + PHE => GLU + PHPYR  (cytosol)

338. 443_f
   4HPP + GLU => AKG + TYR  (cytosol)

339. 443_b
   AKG + TYR => 4HPP + GLU  (cytosol)

340. 258
   4HPP + O2 => CO2 + HOMOGEN  (cytosol)

341. 269
   HOMOGEN + O2 => CO2 + GNTAL + H2O  (cytosol)

342. 270
   GNTAL + H2O + O2 => GEN + H2O2  (cytosol)

343. 271_f
   GEN + O2 => 3MPYR  (cytosol)

344. 272_f
   3MPYR => 3FPYR  (cytosol)

345. 273_f
   3FPYR + H2O => FUM + PYR  (cytosol)

346. 1023
   0.01 AOL + 0.013 CIT + 0.3 EOL + 7e-05 FUM + 0.46 GL + 0.00039 ICIT + 0.00065 MAL + 0.18 MNT + 0.0017 NAD + 0.00018 NADH + 0.00014 NADP + 8e-05 NADPH + 0.00091 SUCC + 0.04 TRE => POOL  (cytosol)

347. 46_b
   FUM + H2O => MAL  (cytosol)

348. 46_f
   MAL => FUM + H2O  (cytosol)

349. 273_b
   FUM + PYR => 3FPYR + H2O  (cytosol)

350. 272_b
   3FPYR => 3MPYR  (cytosol)

351. 271_b
   3MPYR => GEN + O2  (cytosol)

352. 338_b
   ARG + FUM => ARGSUCC  (cytosol)

353. 338_f
   ARGSUCC => ARG + FUM  (cytosol)

354. 342
   ARG + H2O => ORN + Urea  (cytosol)

355. 1014_f
   ATP + CO2 + H2O + Urea => ADP + PI + UREAC  (cytosol)

356. 1015
   UREAC => 2 CO2 + 2 NH3  (cytosol)

357. 1014_b
   ADP + PI + UREAC => ATP + CO2 + H2O + Urea  (cytosol)

358. 1017
   H2O + Urea => CO2 + 2 NH3  (cytosol)

359. 516_b
   UGC + Urea => ATT + H2O  (cytosol)

360. 515_b
   ATT => ATN + H2O  (cytosol)

361. 470_b
   AICAR + FUM => SAICAR  (cytosol)

362. 470_f
   SAICAR => AICAR + FUM  (cytosol)

363. 471_f
   AICAR + FTHF => PRFICA + THF  (cytosol)

364. 472_f
   PRFICA => H2O + IMP  (cytosol)

365. 473
   ASP + GTP + IMP => ASUC + GDP + PI  (cytosol)

366. 474
   ASUC => AMP + FUM  (cytosol)

367. 479
   IMP + NAD => NADH + XMP  (cytosol)

368. 510+511_f
   H2O + XMP => R1P + XAN  (cytosol)

369. 568
   GN + R1P => GSN + PI  (cytosol)

370. 506
   GSN + H2O => GN + RIB  (cytosol)

371. 562
   GN + PRPP => GMP + PPi  (cytosol)

372. 1019
   0.773 AMP + 7.423 ATP + 0.773 CMP + 0.931 GMP + 4.33 H2O + 0.616 UMP => 7.424 ADP + 7.424 PI + RNA  (cytosol)

373. 505_b
   GN + R5P => GSN + PI  (cytosol)

374. 571
   ATP + GSN => ADP + GMP  (cytosol)

375. 161
   ATP + RIB => ADP + R5P  (cytosol)

376. 383_f
   ATP + R5P => AMP + PRPP  (cytosol)

377. 384
   ATP + PRPP => PPi + PRBATP  (cytosol)

378. 385
   H2O + PRBATP => PPi + PRBAMP  (cytosol)

379. 386+387
   H2O + PRBAMP => PRLP  (cytosol)

380. 388
   GLN + PRLP => AICAR + DIMGP + GLU  (cytosol)

381. 389
   DIMGP => H2O + IMACP  (cytosol)

382. 449
   GLU + NADH => GLUGSAL + 2 H2O + NAD  (cytosol)

383. 588_b
   AMP + GLU + NAD + PPi => ATP + DMNAD + GLN + H2O  (cytosol)

384. 588_f
   ATP + DMNAD + GLN + H2O => AMP + GLU + NAD + PPi  (cytosol)

385. 329
   ASP + ATP + GLN + H2O => AMP + ASN + GLU + PPi  (cytosol)

386. 336
   ASN + H2O => ASP + NH3  (cytosol)

387. 335
   ASP + H2O + O2 => H2O2 + NH3 + OA  (cytosol)

388. 56
   H2O + OA => AC + OXAL  (cytosol)

389. 57
   OXAL => CO2 + FOR  (cytosol)

390. 48_b
   NADH + OA => MAL + NAD  (cytosol)

391. 48_f
   MAL + NAD => NADH + OA  (cytosol)

392. 141_b
   H2O + OA => TAR  (cytosol)

393. 141_f
   TAR => H2O + OA  (cytosol)

394. 51
   MAL + NADP => CO2 + NADPH + PYR  (cytosol)

395. 188_b
   GLYAL + PYR => 2D3DGALT  (cytosol)

396. 188_f
   2D3DGALT => GLYAL + PYR  (cytosol)

397. 376_b
   GLY + PYR => ALA + GLX  (cytosol)

398. 187_b
   2D3DGALT + H2O => GALNT  (cytosol)

399. 187_f
   GALNT => 2D3DGALT + H2O  (cytosol)

400. 186_b
   GALNT => GALN14LAC + H2O  (cytosol)

401. 186_f
   GALN14LAC + H2O => GALNT  (cytosol)

402. 185_b
   GALN14LAC + NADH => GLAC + NAD  (cytosol)

403. 179
   ATP + GLAC => ADP + GAL1P  (cytosol)

404. 180_f
   GAL1P + UTP => PPi + UDPGAL  (cytosol)

405. 181_f
   UDPGAL => UDPG  (cytosol)

406. 184_f
   GAL1P + UDPG => G1P + UDPGAL  (cytosol)

407. 182
   G1P + UTP => PPi + UDPG  (cytosol)

408. 209
   G6P + UDPG => TRE6P + UDP  (cytosol)

409. 210
   H2O + TRE6P => PI + TRE  (cytosol)

410. 211
   H2O + TRE => 2 DGLC  (cytosol)

411. 2_f
   DGLC => 0.67 bDGLC + 0.33 GLC  (cytosol)

412. 3_f
   GLC => bDGLC  (cytosol)

413. 8
   ATP + bDGLC => ADP + bDG6P  (cytosol)

414. 11_b
   bDG6P => G6P  (cytosol)

415. 11_f
   G6P => bDG6P  (cytosol)

416. 24
   G6P + NADP => D6PGL + NADPH  (cytosol)

417. 25
   D6PGL + H2O => D6PGC  (cytosol)

418. 26
   D6PGC + NADP => CO2 + NADPH + RL5P  (cytosol)

419. 172
   D6PGC + H2O => GLCNT + PI  (cytosol)

420. 174
   ATP + GLCNT => ADP + D6PGC  (cytosol)

421. 173
   D6PGC + H2O => GLCNT + PI  (cytosol)

422. 176_f
   GLCNT => H2O + KDDGC  (cytosol)

423. 176_b
   H2O + KDDGC => GLCNT  (cytosol)

424. 183_f
   G6P => G1P  (cytosol)

425. 183_b
   G1P => G6P  (cytosol)

426. 926_f
   G6P => MI1P  (cytosol)

427. 927
   MI1P => MYOI + PI  (cytosol)

428. 926_b
   MI1P => G6P  (cytosol)

429. 184_b
   G1P + UDPGAL => GAL1P + UDPG  (cytosol)

430. 288
   UDPG => 13GLUCAN + UDP  (cytosol)

431. 1021
   2.726 13GLUCAN + 0.389 14GLUCAN + 1.623 CHIT + 0.043 GAG + 0.381 GGM + 0.254 NIG + 0.337 PSNIG => Cell wall  (cytosol)

432. 289
   UDPG => 14GLUCAN + UDP  (cytosol)

433. 290
   UDPG => PSNIG + UDP  (cytosol)

434. 291
   UDPG => NIG + UDP  (cytosol)

435. 303
   0.065 UDPG + 0.754 UDPGAL + 0.181 UDPNAGAL => GAG + UDP  (cytosol)

436. 304
   0.435 GDPMAN + 0.13 UDPG + 0.435 UDPGAL => 0.435 GDP + GGM + 0.565 UDP  (cytosol)

437. 955
   CEREB2 + UDPG => GLUCER2 + UDP  (cytosol)

438. 999_f
   C181COA + H2O + UDPG => COA + MGC181 + UDP  (cytosol)

439. 999_b
   COA + MGC181 + UDP => C181COA + H2O + UDPG  (cytosol)

440. 954
   C181COA + C191SPH => CEREB2 + COA  (cytosol)

441. 181_b
   UDPG => UDPGAL  (cytosol)

442. 997_f
   DAGLY + UDPGAL => MGDG + UDP  (cytosol)

443. 998_f
   MGDG + UDPGAL => DGDG + UDP  (cytosol)

444. 998_b
   DGDG + UDP => MGDG + UDPGAL  (cytosol)

445. 997_b
   MGDG + UDP => DAGLY + UDPGAL  (cytosol)

446. 994
   0.024 C120ACP + 0.013 C140ACP + 0.012 C141ACP + 0.002 C150ACP + 0.154 C160ACP + 0.02 C161ACP + 0.008 C162ACP + 0.002 C170ACP + 0.026 C180ACP + 0.374 C181ACP + 0.327 C182ACP + 0.032 C183ACP + 0.006 C200ACP + DAGLY => ACP + TAGLY  (cytosol)

447. 995
   H2O + TAGLY => 0.024 C120 + 0.013 C140 + 0.012 C141 + 0.002 C150 + 0.154 C160 + 0.02 C161 + 0.008 C162 + 0.002 C170 + 0.026 C180 + 0.374 C181 + 0.327 C182 + 0.032 C183 + 0.006 C200 + DAGLY  (cytosol)

448. 745
   ATP + C120 + COA => AMP + C120COA + PPi  (cytosol)

449. 746
   ATP + C140 + COA => AMP + C140COA + PPi  (cytosol)

450. 747
   ATP + C141 + COA => AMP + C141COA + PPi  (cytosol)

451. 748
   ATP + C150 + COA => AMP + C150COA + PPi  (cytosol)

452. 750
   ATP + C161 + COA => AMP + C161COA + PPi  (cytosol)

453. 751
   ATP + C162 + COA => AMP + C162COA + PPi  (cytosol)

454. 752
   ATP + C170 + COA => AMP + C170COA + PPi  (cytosol)

455. 754
   ATP + C180 + COA => AMP + C180COA + PPi  (cytosol)

456. 755
   ATP + C181 + COA => AMP + C181COA + PPi  (cytosol)

457. 756
   ATP + C182 + COA => AMP + C182COA + PPi  (cytosol)

458. 757
   ATP + C183 + COA => AMP + C183COA + PPi  (cytosol)

459. 996
   DAGLY + H2O => 0.024 C120 + 0.013 C140 + 0.012 C141 + 0.002 C150 + 0.154 C160 + 0.02 C161 + 0.008 C162 + 0.002 C170 + 0.026 C180 + 0.374 C181 + 0.327 C182 + 0.032 C183 + 0.006 C200 + MAGLY  (cytosol)

460. 180_b
   PPi + UDPGAL => GAL1P + UTP  (cytosol)

461. 190_f
   GALUNTP + UTP => PPi + UDPGALU  (cytosol)

462. 191_f
   2 NADH + UDPGALU => H2O + 2 NAD + UDPGAL  (cytosol)

463. 191_b
   H2O + 2 NAD + UDPGAL => 2 NADH + UDPGALU  (cytosol)

464. 190_b
   PPi + UDPGALU => GALUNTP + UTP  (cytosol)

465. 189_b
   ADP + GALUNTP => ATP + GALUNT  (cytosol)

466. 189_f
   ATP + GALUNT => ADP + GALUNTP  (cytosol)

467. 525_f
   AMP + UTP => ADP + UDP  (cytosol)

468. 527
   ATP + GLN + H2O + UTP => ADP + CTP + GLU + PI  (cytosol)

469. 530_f
   AMP + CTP => ADP + CDP  (cytosol)

470. 529_b
   ATP + CDP => ADP + CTP  (cytosol)

471. 905_f
   CTP + PEPA => PECDPDG + PPi  (cytosol)

472. 906_f
   PECDPDG + SER => CMP + PEPS  (cytosol)

473. 907
   PEPS => CO2 + PE  (cytosol)

474. 906_b
   CMP + PEPS => PECDPDG + SER  (cytosol)

475. 905_b
   PECDPDG + PPi => CTP + PEPA  (cytosol)

476. 912_f
   CTP + PCPA => PCCDPDG + PPi  (cytosol)

477. 913_f
   PCCDPDG + SER => CMP + PCPS  (cytosol)

478. 914
   PCPS => CO2 + PCPE  (cytosol)

479. 915
   PCPE + SAM => PCPMME + SAH  (cytosol)

480. 916
   PCPMME + SAM => PCPDME + SAH  (cytosol)

481. 917
   PCPDME + SAM => PC + SAH  (cytosol)

482. 913_b
   CMP + PCPS => PCCDPDG + SER  (cytosol)

483. 912_b
   PCCDPDG + PPi => CTP + PCPA  (cytosol)

484. 920_f
   CLPA + CTP => CLCDPDG + PPi  (cytosol)

485. 921
   CLCDPDG + GL3P => CLPIGP + CMP  (cytosol)

486. 922
   CLPIGP + H2O => PG + PI  (cytosol)

487. 923
   CLCDPDG + PG => CL + CMP  (cytosol)

488. 920_b
   CLCDPDG + PPi => CLPA + CTP  (cytosol)

489. 937
   C171COA + SER => C191DHSPH + CO2 + COA  (cytosol)

490. 938
   C191DHSPH + NADPH => C191SPH + NADP  (cytosol)

491. 530_b
   ADP + CDP => AMP + CTP  (cytosol)

492. 528
   ATP + NH3 + UTP => ADP + CTP + PI  (cytosol)

493. 526_b
   ADP + UTP => ATP + UDP  (cytosol)

494. 169_f
   bDGLC + O2 => GLCN15LAC + H2O2  (cytosol)

495. 171
   GLCN15LAC + H2O => GLCNT  (cytosol)

496. 169_b
   GLCN15LAC + H2O2 => bDGLC + O2  (cytosol)

497. 2_b
   0.67 bDGLC + 0.33 GLC => DGLC  (cytosol)

498. 3_b
   bDGLC => GLC  (cytosol)

499. 7
   ATP + GLC => ADP + G6P  (cytosol)

500. 185_f
   GLAC + NAD => GALN14LAC + NADH  (cytosol)

501. 178_b
   GLAC + NADPH => GALOL + NADP  (cytosol)

502. 178_f
   GALOL + NADP => GLAC + NADPH  (cytosol)

503. 337_f
   ASP + ATP + CITR => AMP + ARGSUCC + PPi  (cytosol)

504. 337_b
   AMP + ARGSUCC + PPi => ASP + ATP + CITR  (cytosol)

505. 373
   ASP + ATP => ADP + BASP  (cytosol)

506. 374
   BASP + NADPH => ASPSA + NADP + PI  (cytosol)

507. 375
   ASPSA + NADH => HSER + NAD  (cytosol)

508. 370
   ATP + HSER => ADP + PHSER  (cytosol)

509. 371
   H2O + PHSER => PI + THR  (cytosol)

510. 419_f
   ACCOA + HSER => COA + OAHSER  (cytosol)

511. 422
   H2S + OAHSER => AC + HCYS  (cytosol)

512. 419_b
   COA + OAHSER => ACCOA + HSER  (cytosol)

513. 599_f
   ACCOA + CBCCP => BCCP + MALCOA  (cytosol)

514. 600_f
   ATP + BCCP + CO2 + H2O => ADP + CBCCP + PI  (cytosol)

515. 600_b
   ADP + CBCCP + PI => ATP + BCCP + CO2 + H2O  (cytosol)

516. 599_b
   BCCP + MALCOA => ACCOA + CBCCP  (cytosol)

517. 762_f
   2 ACCOA => AACCOA + COA  (cytosol)

518. 762_b
   AACCOA + COA => 2 ACCOA  (cytosol)

519. 1000
   4 ACCOA + MALCOA + PHE => 5 COA + OTA  (cytosol)

520. 242_b
   ACCOA + VANIN => FERHCOA  (cytosol)

521. 242_f
   FERHCOA => ACCOA + VANIN  (cytosol)

522. 243_f
   H2O + NAD + VANIN => NADH + VAN  (cytosol)

523. 244
   VAN => CO2 + GUA  (cytosol)

524. 243_b
   NADH + VAN => H2O + NAD + VANIN  (cytosol)

525. 241_b
   FERHCOA => FERCOA + H2O  (cytosol)

526. 241_f
   FERCOA + H2O => FERHCOA  (cytosol)

527. 763_b
   AACCOA + ADP + PI => ACTAC + ATP + COA  (cytosol)

528. 469
   ASP + ATP + CAIR => ADP + PI + SAICAR  (cytosol)

529. 519
   ASP + CAP => CAASP + PI  (cytosol)

530. 520_f
   CAASP => DOROA + H2O  (cytosol)

531. 521
   DOROA + O2 => H2O2 + OROA  (cytosol)

532. 522_f
   OROA + PRPP => OMP + PPi  (cytosol)

533. 523
   OMP => CO2 + UMP  (cytosol)

534. 549
   H2O + UMP => PI + URI  (cytosol)

535. 541
   GTP + URI => GDP + UMP  (cytosol)

536. 524_b
   ATP + UMP => ADP + UDP  (cytosol)

537. 542
   ATP + URI => ADP + UMP  (cytosol)

538. 550
   H2O + URI => RIB + URA  (cytosol)

539. 163_f
   NADPH + RIB => NADP + RIBOL  (cytosol)

540. 164
   NAD + RIBOL => NADH + RL  (cytosol)

541. 166
   ATP + RL => ADP + RL5P  (cytosol)

542. 167
   NADPH + RL => AOL + NADP  (cytosol)

543. 157
   AOL + NAD => NADH + XUL  (cytosol)

544. 159
   ATP + XUL => ADP + XUL5P  (cytosol)

545. 158
   AOL + NADP => NADPH + XUL  (cytosol)

546. 156_b
   AOL + NADP => ARAB + NADPH  (cytosol)

547. 156_f
   ARAB + NADPH => AOL + NADP  (cytosol)

548. 165
   NADP + RIBOL => NADPH + RL  (cytosol)

549. 163_b
   NADP + RIBOL => NADPH + RIB  (cytosol)

550. 544
   PRPP + URA => PPi + UMP  (cytosol)

551. 522_b
   OMP + PPi => OROA + PRPP  (cytosol)

552. 463
   GLN + H2O + PRPP => GLU + PPi + PRAM  (cytosol)

553. 464_f
   ATP + GLY + PRAM => ADP + GAR + PI  (cytosol)

554. 465
   FTHF + GAR => FGAR + THF  (cytosol)

555. 466
   ATP + FGAR + GLN + H2O => ADP + FGAM + GLU + PI  (cytosol)

556. 467
   ATP + FGAM => ADP + AIR + PI  (cytosol)

557. 468_f
   AIR + CO2 => CAIR  (cytosol)

558. 468_b
   CAIR => AIR + CO2  (cytosol)

559. 471_b
   PRFICA + THF => AICAR + FTHF  (cytosol)

560. 102_b
   FTHF => H2O + METHF  (cytosol)

561. 464_b
   ADP + GAR + PI => ATP + GLY + PRAM  (cytosol)

562. 367_b
   GLY + H2O + METTHF => SER + THF  (cytosol)

563. 561
   HYXN + PRPP => IMP + PPi  (cytosol)

564. 499
   H2O + IMP => INS + PI  (cytosol)

565. 501
   INS + PI => HYXN + R1P  (cytosol)

566. 498_b
   DR1P + HYXN => DIN + PI  (cytosol)

567. 498_f
   DIN + PI => DR1P + HYXN  (cytosol)

568. 496_b
   AD + DR1P => DA + PI  (cytosol)

569. 496_f
   DA + PI => AD + DR1P  (cytosol)

570. 563
   AD + PRPP => AMP + PPi  (cytosol)

571. 491_b
   AD + R5P => AMP + H2O  (cytosol)

572. 497
   DA + H2O => DIN + NH3  (cytosol)

573. 162_b
   R1P => R5P  (cytosol)

574. 596_b
   NICD + R5P => H2O + NMN  (cytosol)

575. 596_f
   H2O + NMN => NICD + R5P  (cytosol)

576. 585_f
   H2O + NICD => NH3 + NICA  (cytosol)

577. 586
   NICA + PRPP => NAMN + PPi  (cytosol)

578. 587
   ATP + NAMN => DMNAD + PPi  (cytosol)

579. 585_b
   NH3 + NICA => H2O + NICD  (cytosol)

580. 502
   H2O + INS => HYXN + RIB  (cytosol)

581. 570
   ATP + INS => ADP + IMP  (cytosol)

582. 500
   H2O + IMP => HYXN + R5P  (cytosol)

583. 472_b
   H2O + IMP => PRFICA  (cytosol)

584. 565
   H2O + PRPP => PI + PRCP  (cytosol)

585. 566
   H2O + PRCP => PI + R1P  (cytosol)

586. 584
   PRPP + QUIN => CO2 + NAMN + PPi  (cytosol)

587. 383_b
   AMP + PRPP => ATP + R5P  (cytosol)

588. 520_b
   DOROA + H2O => CAASP  (cytosol)

589. 582
   ASP + O2 => H2O2 + IMASP  (cytosol)

590. 583_f
   IMASP + T3P1 => 2 H2O + PI + QUIN  (cytosol)

591. 583_b
   2 H2O + PI + QUIN => IMASP + T3P1  (cytosol)

592. 14_b
   T3P1 + T3P2 => FDP  (cytosol)

593. 14_f
   FDP => T3P1 + T3P2  (cytosol)

594. 15_b
   T3P1 => T3P2  (cytosol)

595. 68
   T3P2 => MTHGXL + PI  (cytosol)

596. 73_f
   MTHGXL + RGT => LGT  (cytosol)

597. 74
   H2O + LGT => LAC + RGT  (cytosol)

598. 73_b
   LGT => MTHGXL + RGT  (cytosol)

599. 136
   NADH + T3P2 => GL3P + NAD  (cytosol)

600. 137
   GL3P + H2O => GL + PI  (cytosol)

601. 129
   GL + O2 => GLYAL + H2O2  (cytosol)

602. 131
   GL + O2 => GLYN + H2O2  (cytosol)

603. 132
   GL + NADP => GLYN + NADPH  (cytosol)

604. 133
   ATP + GL => ADP + GL3P  (cytosol)

605. 901
   0.03 C120ACP + 0.015 C140ACP + 0.011 C141ACP + 0.001 C150ACP + 0.24 C160ACP + 0.046 C161ACP + 0.039 C162ACP + 0.041 C170ACP + 0.093 C180ACP + 0.135 C181ACP + 0.282 C182ACP + 0.065 C183ACP + 0.002 C200ACP + GL3P => ACP + PEAGL3P  (cytosol)

606. 904
   0.03 C120ACP + 0.015 C140ACP + 0.011 C141ACP + 0.001 C150ACP + 0.24 C160ACP + 0.046 C161ACP + 0.039 C162ACP + 0.041 C170ACP + 0.093 C180ACP + 0.135 C181ACP + 0.282 C182ACP + 0.065 C183ACP + 0.002 C200ACP + PEAGL3P => ACP + PEPA  (cytosol)

607. 908
   0.01 C120ACP + 0.044 C140ACP + 0.077 C141ACP + 0.224 C160ACP + 0.039 C161ACP + 0.018 C162ACP + 0.048 C170ACP + 0.068 C180ACP + 0.131 C181ACP + 0.308 C182ACP + 0.021 C183ACP + 0.012 C200ACP + GL3P => ACP + PCAGL3P  (cytosol)

608. 911
   0.01 C120ACP + 0.044 C140ACP + 0.077 C141ACP + 0.224 C160ACP + 0.039 C161ACP + 0.018 C162ACP + 0.048 C170ACP + 0.068 C180ACP + 0.131 C181ACP + 0.308 C182ACP + 0.021 C183ACP + 0.012 C200ACP + PCAGL3P => ACP + PCPA  (cytosol)

609. 918
   0.024 C120ACP + 0.032 C140ACP + 0.017 C141ACP + 0.232 C160ACP + 0.027 C161ACP + 0.009 C162ACP + 0.017 C170ACP + 0.081 C180ACP + 0.124 C181ACP + 0.326 C182ACP + 0.111 C183ACP + GL3P => ACP + CLAGL3P  (cytosol)

610. 919
   0.024 C120ACP + 0.032 C140ACP + 0.017 C141ACP + 0.232 C160ACP + 0.027 C161ACP + 0.009 C162ACP + 0.017 C170ACP + 0.081 C180ACP + 0.124 C181ACP + 0.326 C182ACP + 0.111 C183ACP + CLAGL3P => ACP + CLPA  (cytosol)

611. 984
   0.074 C160ACP + 0.222 C181ACP + 0.704 C182ACP + GL3P => ACP + SEMAGP  (cytosol)

612. 985
   0.074 C160ACP + 0.222 C181ACP + 0.704 C182ACP + SEMAGP => ACP + SEDAGP  (cytosol)

613. 986
   H2O + SEDAGP => PI + SEDAG  (cytosol)

614. 990
   0.024 C120ACP + 0.013 C140ACP + 0.012 C141ACP + 0.002 C150ACP + 0.154 C160ACP + 0.02 C161ACP + 0.008 C162ACP + 0.002 C170ACP + 0.026 C180ACP + 0.374 C181ACP + 0.327 C182ACP + 0.032 C183ACP + 0.006 C200ACP + GL3P => ACP + MAGLYP  (cytosol)

615. 991
   H2O + MAGLYP => MAGLY + PI  (cytosol)

616. 992
   0.024 C120ACP + 0.013 C140ACP + 0.012 C141ACP + 0.002 C150ACP + 0.154 C160ACP + 0.02 C161ACP + 0.008 C162ACP + 0.002 C170ACP + 0.026 C180ACP + 0.374 C181ACP + 0.327 C182ACP + 0.032 C183ACP + 0.006 C200ACP + MAGLYP => ACP + DAGLYP  (cytosol)

617. 993
   DAGLYP + H2O => DAGLY + PI  (cytosol)

618. 896
   0.022 C120ACP + 0.031 C140ACP + 0.022 C141ACP + 0.214 C160ACP + 0.045 C161ACP + 0.016 C162ACP + 0.045 C170ACP + 0.08 C180ACP + 0.2 C181ACP + 0.183 C182ACP + 0.081 C183ACP + 0.061 C200ACP + T3P2 => ACP + PSAT3P2  (cytosol)